One subsystem of akk_GCF_023516715.1 (Zhangjyfree/fast-mic-manuscript), a genome-scale metabolic model of an organism or community that the file does not name: 18 reactions and 2 genes.

1. Tryptamine:oxygen oxidoreductase(deaminating)(flavin-containing), EC 1.4.3.4
   H2O + O2 + Tryptamine → H2O2 + NH3 + Indoleacetaldehyde  (cytosol)
   Genes: NZ_JAMGSI010000001_1_284 or NZ_JAMGSI010000002_1_552

2. Tyramine:oxygen oxidoreductase(deaminating)(flavin-containing), EC 1.4.3.4
   H2O + O2 + Tyramine → H2O2 + NH3 + 4-Hydroxyphenylacetaldehyde  (cytosol)
   Genes: NZ_JAMGSI010000001_1_284 or NZ_JAMGSI010000002_1_552

3. Aminoacetone:oxygen oxidoreductase(deaminating)(flavin-containing), EC 1.4.3.4
   H2O + O2 + Aminoacetone → H2O2 + NH3 + 2-Oxopropanal  (cytosol)
   Genes: NZ_JAMGSI010000001_1_284 or NZ_JAMGSI010000002_1_552

4. 4-[(1R)-2-Amino-1-hydroxyethyl]-1,2-benzenediol:oxygen oxidoreductase(deaminating)(flavin-containing), EC 1.4.3.4
   H2O + O2 + Arterenol → H2O2 + NH3 + 3,4-Dihydroxymandelaldehyde  (cytosol)
   Genes: NZ_JAMGSI010000001_1_284 or NZ_JAMGSI010000002_1_552

5. Phenethylamine:oxygen oxidoreductase (deaminating), EC 1.4.3.4
   H2O + O2 + Phenethylamine → H2O2 + NH3 + alpha-Tolualdehyde  (cytosol)
   Genes: NZ_JAMGSI010000001_1_284 or NZ_JAMGSI010000002_1_552

6. 5-Hydroxytryptamine:oxygen oxidoreductase(deaminating)(flavin-containing), EC 1.4.3.4
   H2O + O2 + Serotonin → H2O2 + NH3 + 5-Hydroxyindoleacetaldehyde  (cytosol)
   Genes: NZ_JAMGSI010000001_1_284 or NZ_JAMGSI010000002_1_552

7. 4-[(1R)-1-Hydroxy-2-(methylamino)ethyl]-1,2-benzenediol:oxygen oxidoreductase(deaminating)(flavin-containing), EC 1.4.3.4
   H2O + O2 + L-Adrenaline → H2O2 + 3,4-Dihydroxymandelaldehyde + Methanamine  (cytosol)
   Genes: NZ_JAMGSI010000001_1_284 or NZ_JAMGSI010000002_1_552

8. N-Acetylputrescine:oxygen oxidoreductase(deaminating)(flavin-containing), EC 1.4.3.4
   H2O + O2 + N-Acetylputrescine → H2O2 + NH3 + N4-Acetylaminobutanal  (cytosol)
   Genes: NZ_JAMGSI010000001_1_284 or NZ_JAMGSI010000002_1_552

9. 4-(2-Aminoethyl)-1,2-benzenediol:oxygen oxidoreductase(deaminating)(flavin-containing), EC 1.4.3.4
   H2O + O2 + Dopamine → H2O2 + NH3 + Protocatechuatealdehyde  (cytosol)
   Genes: NZ_JAMGSI010000001_1_284 or NZ_JAMGSI010000002_1_552

10. N-Methylhistamine:oxygen oxidoreductase (deaminating) (copper-containing), EC 1.4.3.4
   H2O + O2 + 3-Methylhistamine → H2O2 + NH3 + Methylimidazoleacetaldehyde  (cytosol)
   Genes: NZ_JAMGSI010000001_1_284 or NZ_JAMGSI010000002_1_552

11. 3-Methoxytyramine:oxygen oxidoreductase (deaminating) (copper-containing), EC 1.4.3.4
   H2O + O2 + 3-Methoxytyramine → H2O2 + NH3 + 3-Methoxy-4-hydroxyphenylacetaldehyde  (cytosol)
   Genes: NZ_JAMGSI010000001_1_284 or NZ_JAMGSI010000002_1_552

12. L-Normetanephrine:oxygen oxidoreductase (deaminating) (copper-containing), EC 1.4.3.4
   H2O + O2 + L-Normetanephrine → H2O2 + NH3 + 3-Methoxy-4-hydroxyphenylglycolaldehyde  (cytosol)
   Genes: NZ_JAMGSI010000001_1_284 or NZ_JAMGSI010000002_1_552

13. L-Metanephrine:oxygen oxidoreductase (deaminating) (flavin-containing), EC 1.4.3.4
   H2O + O2 + L-Metanephrine → H2O2 + Methanamine + 3-Methoxy-4-hydroxyphenylglycolaldehyde  (cytosol)
   Genes: NZ_JAMGSI010000001_1_284 or NZ_JAMGSI010000002_1_552

14. 3-Hydroxykynurenamine:oxygen oxidoreductase(deaminating)(flavin-containing), EC 1.4.3.4
   O2 + 3-Hydroxykynurenamine → H2O2 + NH3 + Quinoline-4,8-diol  (cytosol)
   Genes: NZ_JAMGSI010000001_1_284 or NZ_JAMGSI010000002_1_552

15. 5-Hydroxykynurenamine:oxygen oxidoreductase(deaminating)(flavin-containing), EC 1.4.3.4
   O2 + 5-Hydroxykynurenamine → H2O2 + NH3 + Quinoline-4,6-diol  (cytosol)
   Genes: NZ_JAMGSI010000001_1_284 or NZ_JAMGSI010000002_1_552

16. didemethylcitalopram:oxygen oxidoreductase(deaminating)(flavin-containing), EC 1.4.3.4
   H2O + O2 + Didemethylcitalopram → H2O2 + NH3 + Citalopram aldehyde  (cytosol)
   Genes: NZ_JAMGSI010000001_1_284 or NZ_JAMGSI010000002_1_552

17. Citalopram:oxygen oxidoreductase(deaminating)(flavin-containing), EC 1.4.3.4
   H2O + O2 + Citalopram → H2O2 + Citalopram aldehyde + (CH3)2NH  (cytosol)
   Genes: NZ_JAMGSI010000001_1_284 or NZ_JAMGSI010000002_1_552

18. Demethylcitalopram:oxygen oxidoreductase(deaminating)(flavin-containing), EC 1.4.3.4
   H2O + O2 + Demethylcitalopram → H2O2 + Methanamine + Citalopram aldehyde  (cytosol)
   Genes: NZ_JAMGSI010000001_1_284 or NZ_JAMGSI010000002_1_552

Genes: NZ_JAMGSI010000001_1_284, NZ_JAMGSI010000002_1_552

Subsystem: L-tryptophan degradation VI (via tryptamine)